One subsystem of iCN718 strain model 470.1288, a genome-scale metabolic model of Acinetobacter baumannii strain 470.1288: 10 reactions and 23 genes.

reaction | equation | compartment | EC | gene rule | PMID
3-Hydroxypropionyl-CoA hydro-lyase | 3-Hydroxypropionyl-CoA <=> H2O + Propenoyl-CoA | cytosol | 4.2.1.116, 4.2.1.17 | ABAYE0482 or ABAYE0915 or ABAYE2065 or ABAYE2290 or ABAYE2304 or ABAYE2311 or ABAYE2369 or ABAYE2370 or ABAYE2852 or ABAYE3186 or ABAYE3763 or ABAYE3764 or ABAYE3470 | -
PPDH | FAD + Propanoyl-CoA <=> FADH2 + Propenoyl-CoA | cytosol | - | ABAYE1296 or ABAYE3768 | -
FACT | 2-Oxobutanoate + CoA <=> Formate + 2 Propanoyl-CoA | cytosol | - | - | -
Phosphate acetyltransferase | Phosphate + Propanoyl-CoA <=> CoA + Propanoyl phosphate | cytosol | 2.3.1.222, 2.3.1.8 | ABAYE1138 or ABAYE3283 | -
Propionate kinase | ADP C10H12N5O10P2 + Propanoyl phosphate <=> ATP C10H12N5O13P3 + Propionate (n-C3:0) | cytosol | 2.7.2.15 | ABAYE3282 | -
APAT_1 | ATP C10H12N5O13P3 + Propionate (n-C3:0) <=> Propionyladenylate + Diphosphate | cytosol | - | ABAYE0179 or ABAYE1413 or ABAYE3766 | -
PACPT_1 | CoA + Propionyladenylate <=> AMP C10H12N5O7P + H+ + Propanoyl-CoA | cytosol | - | ABAYE0179 or ABAYE1413 or ABAYE3766 | -
2-methylcitrate synthase | H2O + Oxaloacetate + Propanoyl-CoA => 2-Methylcitrate + CoA + H+ | cytosol | 2.3.3.5 | ABAYE3792 | -
Propionyl-CoA carboxylase | ATP C10H12N5O13P3 + Bicarbonate + Propanoyl-CoA <=> ADP C10H12N5O10P2 + H+ + (S)-Methylmalonyl-CoA + Phosphate | cytosol | 6.4.1.3 | ABAYE0480 | -
(S)-Methylmalonate semialdehyde:NAD+ oxidoreductase (CoA-propanoylating) | CoA + (S)-Methylmalonate semialdehyde + NAD+ => CO2 + NADH + Propanoyl-CoA | cytosol | 1.2.1.27 | ABAYE1296 or ABAYE3768 | -

Subsystem: Propanoate metabolism